Cardiolipin Biosynthesis CL(14:1(9Z)/18:0/18:1(9Z)/20:0) (SMP0010430, PW011288)

Organism: Saccharomyces cerevisiae
Category: Metabolic

Description:
The biosynthesis of cardiolipin (CL) begins in the endoplasmic reticulum. Glycerone phosphate interacts with an NADPH resulting in the release of NADP and glycerol 3-phosphate. Glycerol 3-phosphate reacts with glycerol-3-phosphate O-acyltransferase resulting in the release of 1-acyl-sn-glycerol 3-phosphate (lysophosphatidic acid or LysoPA). The resulting compound reacts with an acyl-CoA via lysophosphatidate acyltransferase, resulting in the release of a phosphatidic acid (PA or 1,2-diacyl-sn-glycerol 3-phosphate). Phosphatidic acid is transported to the mitochondrial outer membrane. Once in, it gets transported into the mitochondrial inner membrane. The phosphatidic acid reacts with cytidine triphosphate through a phosphatidate cytidyltransferase resulting in the release of a CDP-diacylglycerol (CDP-DG). The resulting compound reacts with a glycerol 3-phosphate through a CDP-diacylglycerol-glycerol-3-phosphate 3-phosphatidyltransferase resulting in the release of cytidine monophosphate and phosphatidylglycerophosphate (PGP). PGP reacts with phosphatidylglycerophosphatase GEP4 resulting in the release of phosphatidylglycerol (PG). PG reacts with a CDP-DG through a cardiolipin synthase resulting in the release of CL and cytidine monophosphate. Cardiolipin remodelling begins with the removal of an acyl chain to form 1-monolysocardiolipin (1-MLCL) via the lipase Cld1p. This is followed by the enzyme Taz1p transferring an acyl chain from a phospholipid (e.g. phosphatidylcholine) to reform cardiolipin.

Reactions:
1. Hydrogen Ion + Glycerone phosphate + NADPH => NADP + Glycerol 3-phosphate
2. (2E)-Hexadecenoyl-CoA + Glycerol 3-phosphate => Coenzyme A + 1-palmitoylglycerol 3-phosphate; enzyme: Glycerol-3-phosphate O-acyltransferase (GPT2, SCT1)
3. Palmityl-CoA + 1-palmitoylglycerol 3-phosphate => Coenzyme A + PA(14:1(9Z)/18:0); enzyme: oleoyl-CoA: lysophosphatidate acyltransferase (LOA1, ALE1, TGL4, SLC1, TGL5)
4. Transport: PA(14:1(9Z)/18:0) [Mitochondrial Outer Membrane] => PA(14:1(9Z)/18:0) [Inner Membrane]; transporter: Ups1/Mdm35p heterodimer (UPS1, MDM35)
5. Transport: PA(14:1(9Z)/18:0) [Endoplasmic Reticulum] => PA(14:1(9Z)/18:0) [Mitochondrial Outer Membrane]; transporter: ERMES COMPLEX (MMM1, MDM12, MDM10, MDM34)
6. Cytidine triphosphate + Hydrogen Ion + PA(14:1(9Z)/18:0) => CDP-DG(14:1(9Z)/18:0) + Pyrophosphate; enzyme: Phosphatidate cytidylyltransferase (CDS1, TAM41); EC 2.7.7.41
7. CDP-DG(14:1(9Z)/18:0) + Glycerol 3-phosphate => Cytidine monophosphate + PGP(14:1(9Z)/18:0) + Hydrogen Ion; enzyme: CDP-diacylglycerol--glycerol-3-phosphate 3-phosphatidyltransferase (PGS1); EC 2.7.8.5
8. PGP(14:1(9Z)/18:0) + Water => PG(14:1(9Z)/18:0) + Phosphate; enzyme: Phosphatidylglycerophosphatase GEP4, mitochondrial (GEP4); EC 3.1.3.27
9. PG(14:1(9Z)/18:0) + CDP-DG(18:1(9Z)/20:0) => Cytidine monophosphate + CL(14:1(9Z)/18:0/18:1(9Z)/20:0) + Hydrogen Ion; enzyme: Cardiolipin synthase (CMP-forming) (CRD1); EC 2.7.8.41
10. CL(14:1(9Z)/18:0/18:1(9Z)/20:0) => CL(14:1(9Z)/18:0/18:1(9Z)/20:0) (the change is not specified)
11. CL(14:1(9Z)/18:0/18:1(9Z)/20:0) => 1-MLCL(0:0/16:0/16:0/16:0); enzyme: lipase Cldp1 (CENPK1137D_3078)
12. 1-MLCL(0:0/16:0/16:0/16:0) => 2-MLCL(16:0/16:0/16:0/0:0)
13. 2-MLCL(16:0/16:0/16:0/0:0) => 2-MLCL(16:0/16:0/16:0/0:0) (the change is not specified)
14. 2-MLCL(16:0/16:0/16:0/0:0) => CL(14:1(9Z)/18:0/18:1(9Z)/20:0); enzyme: transacylase Taz1p (CENPK1137D_1833)

Proteins:
Glycerol-3-phosphate O-acyltransferase 2 (GPT2, P36148); Glycerol-3-phosphate O-acyltransferase 1 (SCT1, P32784); acyl-CoA:lyso-phospholipid acyltransferase (ALE1, Q08548); Probable 1-acyl-sn-glycerol-3-phosphate acyltransferase (SLC1, P33333); Lipase 4 (TGL4, P36165); Lysophosphatidic acid:oleoyl-CoA acyltransferase 1 (LOA1, Q06508); Lipase 5 (TGL5, Q12043); CDP-diacylglycerol--glycerol-3-phosphate 3-phosphatidyltransferase (PGS1, P25578); Phosphatidate cytidylyltransferase, mitochondrial (TAM41, P53230); Phosphatidylglycerophosphatase GEP4, mitochondrial (GEP4, P38812); Protein UPS1, mitochondrial (UPS1, Q05776); Mitochondrial distribution and morphology protein 34 (MDM34, P53083); Phosphatidate cytidylyltransferase (CDS1, P38221); Mitochondrial distribution and morphology protein 35 (MDM35, O60200); Maintenance of mitochondrial morphology protein 1 (MMM1, P41800); Mitochondrial distribution and morphology protein 10 (MDM10, P18409); Mitochondrial distribution and morphology protein 12 (MDM12, Q92328); Cardiolipin synthase (CMP-forming) (CRD1, Q07560); lipase Cldp1 (CENPK1137D_3078, N1P9W4); transacylase Taz1p (CENPK1137D_1833, N1NWI7)

Metabolites:
(2E)-Hexadecenoyl-CoA; 1-MLCL(0:0/16:0/16:0/16:0); 1-palmitoylglycerol 3-phosphate; 2-MLCL(16:0/16:0/16:0/0:0); CDP-DG(14:1(9Z)/18:0); CDP-DG(18:1(9Z)/20:0); CL(14:1(9Z)/18:0/18:1(9Z)/20:0); Coenzyme A; Cytidine monophosphate; Cytidine triphosphate; Glycerol 3-phosphate; Glycerone phosphate; Hydrogen Ion; NADP; NADPH; PA(14:1(9Z)/18:0); PG(14:1(9Z)/18:0); PGP(14:1(9Z)/18:0); Palmityl-CoA; Phosphate; Pyrophosphate; Water